Riboflavin metabolism in Saccharomyces cerevisiae S288C
Subsystem of Model Exported from COBRA Toolbox (hongzhonglu/yeast_GEM_multi_omics_analysis), a genome-scale metabolic model of Saccharomyces cerevisiae S288C. It holds 12 reactions and 13 genes.

- D-ribulose 5-phosphate => 2-hydroxy-3-oxobutyl phosphate + formate + H+ in the cytoplasm. 3,4-dihydroxy-2-butanone-4-phosphate synthase, encoded by RIB3.
- 2-hydroxy-3-oxobutyl phosphate + 5-amino-6-(D-ribitylamino)uracil => 6,7-dimethyl-8-(1-D-ribityl)lumazine + H+ + 2 H2O + phosphate in the cytoplasm. riboflavin synthase, encoded by RIB4. model.S(601,738) curated (PR #222)
- 2 6,7-dimethyl-8-(1-D-ribityl)lumazine + H+ => 5-amino-6-(D-ribitylamino)uracil + riboflavin in the cytoplasm. riboflavin synthase, encoded by RIB5. model.S(601,739) curated (PR #222)
- FMN + H2O <=> phosphate + riboflavin in the cytoplasm. riboflavin-5-phosphate phosphohydrolase, encoded by DIA3. added after new annotation (PR #142)
- FMN + H2O => phosphate + riboflavin in the cytoplasm. acid phosphatase (secreted), encoded by PHO5 or PHO11 or PHO3 or PHO12.
- ATP + FMN + H+ => diphosphate + FAD in the cytoplasm. FMN adenylyltransferase, encoded by FAD1.
- FMN + 2 H+ + NADH => FMNH2 + NAD in the cytoplasm. FMN reductase, encoded by LOT6. model.S(601,338) curated (PR #222)
- FMN + 2 H+ + NADPH => FMNH2 + NADP(+) in the cytoplasm. FMN reductase, encoded by LOT6. model.S(601,339) curated (PR #222)
- GTP + 3 H2O => 2,5-diamino-4-hydroxy-6-(5-phosphoribosylamino)pyrimidine + diphosphate + formate + 2 H+ in the cytoplasm. GTP cyclohydrolase II, encoded by RIB1.
- 2,5-diamino-4-hydroxy-6-(5-phosphoribosylamino)pyrimidine + H+ + NADPH => 2,5-diamino-6-(5-phosphono)ribitylamino-4(3H)-pyrimidinone + NADP(+) in the cytoplasm. 2,5-diamino-6-ribosylamino-4(3H)-pyrimidinone 5'-phosphate reductase (NADPH), encoded by RIB7.
- 2,5-diamino-6-(5-phosphono)ribitylamino-4(3H)-pyrimidinone + H+ + H2O => 5-amino-6-(5-phosphoribitylamino)uracil + ammonium in the cytoplasm. 2,5-diamino-6-ribitylamino-4(3H)-pyrimidinone 5'-phosphate deaminase, encoded by RIB2. KEGG ID curated (PR #220)
- 5-amino-6-(5-phosphoribitylamino)uracil + H2O => 5-amino-6-(D-ribitylamino)uracil + phosphate in the cytoplasm. pyrimidine phosphatase, no gene assigned.

Genes: RIB2, RIB7, RIB3, PHO5, PHO11, PHO3, PHO12, FAD1, LOT6, RIB1, RIB4, RIB5, DIA3